One subsystem of S21_minglc_871_04-11-2021 (andreas-wagner-uzh/community-assembly-2022), a genome-scale metabolic model of an organism or community that the file does not name: 6 reactions.
The model file names no subsystems; reactions are grouped by the subsystem or pathway that their identifiers have in BiGG, VMH, KEGG or MetaCyc, so a group may be only a fragment of its pathway.

1. Maleate cis-trans-isomerase
   Maleate -> fum  (cytosol)

2. butyraldehyde:NAD+ oxidoreductase (CoA-acetylating)
   NAD + CoA + btal -> NADH + H+ + btcoa  (cytosol)

3. rxn02528
   NADPH + H+ + btal <-> NADP + n-Butanol  (cytosol)

4. rxn02768
   H2O + Glutaconyl-1-CoA <-> 2-Hydroxyglutaryl-CoA  (cytosol)

5. 2-Hydroxyglutarate:(acceptor) 2-oxidoreductase
   2-Oxoglutarate + fadh2 -> FAD + 2-Hydroxyglutarate  (cytosol)

6. (S,S)-Butane-2,3-diol:NAD+ oxidoreductase
   NADH + H+ + ACTN -> NAD + (S,S)-2,3-Butanediol  (cytosol)

Subsystem: Butanoate metabolism